AGORA2 Ureaplasma urealyticum serovar 9 str ATCC 33175: Folate metabolism
Organism: Ureaplasma urealyticum serovar 9 str ATCC 33175
9 reactions and 8 genes.

1. 5-Formyltetrahydrofolate:L-glutamate N-formiminotransferase
   5-formyltetrahydrofolate(2-) + L-glutamate <-> H+ + N-Formyl-L-glutamate + 5,6,7,8-Tetrahydrofolate  (cytosol)
   Genes: WP_004025631.1 or UUR9_RS02710

2. Dihydrofolate Reductase, EC 1.5.1.3
   7,8-Dihydrofolate + H+ + NADPH <-> NADP+ + 5,6,7,8-Tetrahydrofolate  (cytosol)
   Genes: 550773.4.462_12.peg

3. Formate-Tetrahydrofolate Ligase, EC 6.3.2.17
   ATP + Formate + 5,6,7,8-Tetrahydrofolate -> 10-Formyltetrahydrofolate + ADP + phosphate  (cytosol)
   Genes: WP_004025842.1 or UUR9_RS01970

4. Methenyltetrahydrofolate Cyclohydrolase, EC 3.5.4.9
   H2O + 5,10-Methenyltetrahydrofolate <-> 10-Formyltetrahydrofolate + H+  (cytosol)
   Genes: (UUR9_RS01970 or WP_004025842.1) or (UUR9_RS01910 and UUR9_RS01910)

5. Glutamate formiminotransferase (EC 2.1.2.5) @ Glutamate formyltransferase
   5-Formiminotetrahydrofolate + L-glutamate <-> N-Formimidoyl-L-glutamate + H+ + 5,6,7,8-Tetrahydrofolate  (cytosol)
   Genes: UUR9_RS02710 or WP_004025631.1

6. Glycine Cleavage System, EC 2.1.2.10
   Glycine + NAD+ + 5,6,7,8-Tetrahydrofolate -> CO2 + 5,10-Methylenetetrahydrofolate + NADH + Ammonium  (cytosol)

7. 5-methyltetrahydrofolate:ferredoxin oxidoreductase
   5-Methyltetrahydrofolate + Oxidized ferredoxin <-> Reduced ferredoxin + H+ + 5,10-Methylenetetrahydrofolate  (cytosol)

8. Methylenetetrahydrofolate Dehydrogenase (NADP), EC 1.5.1.5
   5,10-Methylenetetrahydrofolate + NADP+ <-> 5,10-Methenyltetrahydrofolate + NADPH  (cytosol)
   Genes: UUR9_RS01910 and UUR9_RS01910

9. dihydrofolate reductase, EC 1.5.1.3
   7,8-Dihydrofolate + NADP+ <-> Folate + NADPH  (cytosol)
   Genes: UUR9_RS02405 or WP_004026355.1

Genes: WP_004025631.1, UUR9_RS02710, UUR9_RS02405, WP_004026355.1, 550773.4.462_12.peg, WP_004025842.1, UUR9_RS01970, UUR9_RS01910